Cardiolipin Biosynthesis CL(10:0/15:0/18:1(9Z)/27:0) (SMP0004054, PW004852)

Organism: Saccharomyces cerevisiae
Category: Metabolite Pathway / Metabolic

Description
The biosynthesis of cardiolipin (CL) begins in the endoplasmic reticulum. Glycerone phosphate interacts with an NADPH resulting in the release of NADP and glycerol 3-phosphate. Glycerol 3-phosphate reacts with glycerol-3-phosphate O-acyltransferase resulting in the release of 1-acyl-sn-glycerol 3-phosphate (lysophosphatidic acid or LysoPA). The resulting compound reacts with an acyl-CoA via lysophosphatidate acyltransferase, resulting in the release of a phosphatidic acid (PA or 1,2-diacyl-sn-glycerol 3-phosphate). Phosphatidic acid is transported to the mitochondrial outer membrane. Once in, it gets transported into the mitochondrial inner membrane. The phosphatidic acid reacts with cytidine triphosphate through a phosphatidate cytidyltransferase resulting in the release of a CDP-diacylglycerol (CDP-DG). The resulting compound reacts with a glycerol 3-phosphate through a CDP-diacylglycerol-glycerol-3-phosphate 3-phosphatidyltransferase resulting in the release of cytidine monophosphate and phosphatidylglycerophosphate (PGP). PGP reacts with phosphatidylglycerophosphatase GEP4 resulting in the release of phosphatidylglycerol (PG). PG reacts with a CDP-DG through a cardiolipin synthase resulting in the release of CL and cytidine monophosphate. Cardiolipin remodelling begins with the removal of an acyl chain to form 1-monolysocardiolipin (1-MLCL) via the lipase Cld1p. This is followed by the enzyme Taz1p transferring an acyl chain from a phospholipid (e.g. phosphatidylcholine) to reform cardiolipin.

Steps
1. Hydrogen Ion + Glycerone phosphate + NADPH => NADP + Glycerol 3-phosphate
2. (2E)-Hexadecenoyl-CoA + Glycerol 3-phosphate => Coenzyme A + 1-palmitoylglycerol 3-phosphate; enzyme: Glycerol-3-phosphate O-acyltransferase (GPT2, SCT1)
3. Palmityl-CoA + 1-palmitoylglycerol 3-phosphate => Coenzyme A + PA(10:0/15:0); enzyme: oleoyl-CoA: lysophosphatidate acyltransferase (LOA1, ALE1, TGL4, SLC1, TGL5)
4. Transport: PA(10:0/15:0) [Endoplasmic Reticulum] => PA(10:0/15:0) [Mitochondrial Outer Membrane]; transporter: ERMES COMPLEX (MMM1, MDM12, MDM10, MDM34)
5. Transport: PA(10:0/15:0) [Mitochondrial Outer Membrane] => PA(10:0/15:0) [Inner Membrane]; transporter: Ups1/Mdm35p heterodimer (UPS1, MDM35)
6. PA(10:0/15:0) + Cytidine triphosphate + Hydrogen Ion => CDP-DG(10:0/15:0) + Pyrophosphate; enzyme: Phosphatidate cytidylyltransferase (CDS1, TAM41); EC 2.7.7.41
7. CDP-DG(10:0/15:0) + Glycerol 3-phosphate => Cytidine monophosphate + PGP(16:0/16:0) + Hydrogen Ion; enzyme: CDP-diacylglycerol--glycerol-3-phosphate 3-phosphatidyltransferase (PGS1); EC 2.7.8.5
8. Water + PGP(16:0/16:0) => PG(16:0/16:0) + Phosphate; enzyme: Phosphatidylglycerophosphatase GEP4, mitochondrial (GEP4); EC 3.1.3.27
9. PG(16:0/16:0) + CDP-DG(18:1(9Z)/27:0) => Cytidine monophosphate + Hydrogen Ion + CL(10:0/15:0/18:1(9Z)/27:0); enzyme: Cardiolipin synthase (CMP-forming) (CRD1); EC 2.7.8.41
10. CL(10:0/15:0/18:1(9Z)/27:0) => CL(10:0/15:0/18:1(9Z)/27:0) (the change is not specified)
11. CL(10:0/15:0/18:1(9Z)/27:0) => 1-MLCL(0:0/10:0/15:0/18:1(9Z)); enzyme: lipase Cldp1 (CENPK1137D_3078)
12. 1-MLCL(0:0/10:0/15:0/18:1(9Z)) => 2-MLCL(10:0/15:0/18:1(9Z)/0:0)
13. 2-MLCL(10:0/15:0/18:1(9Z)/0:0) => 2-MLCL(10:0/15:0/18:1(9Z)/0:0) (the change is not specified)
14. 2-MLCL(10:0/15:0/18:1(9Z)/0:0) => CL(10:0/15:0/18:1(9Z)/27:0); enzyme: transacylase Taz1p (CENPK1137D_1833)

Proteins
Glycerol-3-phosphate O-acyltransferase 2 (GPT2, P36148); Glycerol-3-phosphate O-acyltransferase 1 (SCT1, P32784); acyl-CoA:lyso-phospholipid acyltransferase (ALE1, Q08548); Probable 1-acyl-sn-glycerol-3-phosphate acyltransferase (SLC1, P33333); Lipase 4 (TGL4, P36165); Lysophosphatidic acid:oleoyl-CoA acyltransferase 1 (LOA1, Q06508); Lipase 5 (TGL5, Q12043); CDP-diacylglycerol--glycerol-3-phosphate 3-phosphatidyltransferase (PGS1, P25578); Phosphatidate cytidylyltransferase, mitochondrial (TAM41, P53230); Phosphatidylglycerophosphatase GEP4, mitochondrial (GEP4, P38812); Protein UPS1, mitochondrial (UPS1, Q05776); Mitochondrial distribution and morphology protein 34 (MDM34, P53083); Phosphatidate cytidylyltransferase (CDS1, P38221); Mitochondrial distribution and morphology protein 35 (MDM35, O60200); Maintenance of mitochondrial morphology protein 1 (MMM1, P41800); Mitochondrial distribution and morphology protein 10 (MDM10, P18409); Mitochondrial distribution and morphology protein 12 (MDM12, Q92328); Cardiolipin synthase (CMP-forming) (CRD1, Q07560); lipase Cldp1 (CENPK1137D_3078, N1P9W4); transacylase Taz1p (CENPK1137D_1833, N1NWI7)

Metabolites
(2E)-Hexadecenoyl-CoA; 1-MLCL(0:0/10:0/15:0/18:1(9Z)); 1-palmitoylglycerol 3-phosphate; 2-MLCL(10:0/15:0/18:1(9Z)/0:0); CDP-DG(10:0/15:0); CDP-DG(18:1(9Z)/27:0); CL(10:0/15:0/18:1(9Z)/27:0); Coenzyme A; Cytidine monophosphate; Cytidine triphosphate; Glycerol 3-phosphate; Glycerone phosphate; Hydrogen Ion; NADP; NADPH; PA(10:0/15:0); PG(16:0/16:0); PGP(16:0/16:0); Palmityl-CoA; Phosphate; Pyrophosphate; Water

References
PMID 8196651, PMID 7961476, PMID 15210723, PMID 7476212, PMID 8789261, PMID 9169874, PMID 11544256, PMID 8196765, PMID 24374639, PMID 7608137, PMID 1332308, PMID 8972579, PMID 8203164